One subsystem of iJSPcarbinolicus (Fxe/biomodels), a genome-scale metabolic model of an organism or community that the file does not name: 14 reactions and 13 genes.
The model file names no subsystems; reactions are grouped by the subsystem or pathway that their identifiers have in BiGG, VMH, KEGG or MetaCyc, so a group may be only a fragment of its pathway.

- asp-L + ATP C10H12N5O13P3 <=> 4-Phospho-L-aspartate + ADP C10H12N5O10P2. aspartate kinase (EC 2.7.2.4), encoded by Pcar_1006.
- L-Aspartate 4-semialdehyde + Nicotinamide adenine dinucleotide phosphate + Phosphate <=> 4-Phospho-L-aspartate + H+ + Nicotinamide adenine dinucleotide phosphate - reduced. aspartate-semialdehyde dehydrogenase (EC 1.2.1.11), encoded by Pcar_1903.
- hom-L + Nicotinamide adenine dinucleotide phosphate <=> L-Aspartate 4-semialdehyde + H+ + Nicotinamide adenine dinucleotide phosphate - reduced. homoserine dehydrogenase (NADPH) (EC 1.1.1.3), encoded by Pcar_1451.
- L-Aspartate 4-semialdehyde + Pyruvate => 2,3-Dihydrodipicolinate + H+ + 2 H2O. dihydrodipicolinate synthase, encoded by Pcar_2421.
- 2,3-Dihydrodipicolinate + H+ + Nicotinamide adenine dinucleotide phosphate - reduced => Nicotinamide adenine dinucleotide phosphate + 2,3,4,5-Tetrahydrodipicolinate. dihydrodipicolinate reductase (NADPH) (EC 1.3.1.26), encoded by Pcar_2422.
- H2O + Succinyl-CoA + 2,3,4,5-Tetrahydrodipicolinate => Coenzyme A + N-Succinyl-2-L-amino-6-oxoheptanedioate. tetrahydropicolinate succinylase (EC 2.3.1.117), no gene assigned.
- 2-Oxoglutarate + N-Succinyl-LL-2,6-diaminoheptanedioate <=> glu-L + N-Succinyl-2-L-amino-6-oxoheptanedioate. succinyldiaminopimelate transaminase (EC 2.6.1.17), encoded by Pcar_2414.
- ATP C10H12N5O13P3 + hom-L => ADP C10H12N5O10P2 + H+ + O-Phospho-L-homoserine. homoserine kinase (EC 2.7.1.39), encoded by Pcar_0939 or Pcar_2605.
- H2O + O-Phospho-L-homoserine => Phosphate + thr-L. threonine synthase (EC 4.2.3.1), encoded by Pcar_1502.
- thr-L <=> Acetaldehyde + Glycine. threonine aldolase (EC 4.1.2.48, 4.1.2.5), no gene assigned.
- Lsacchrp + H2O + Nicotinamide adenine dinucleotide <=> 2-Oxoglutarate + H+ + lys-L + Nicotinamide adenine dinucleotide - reduced. saccharopine dehydrogenase (NAD, L-lysine forming) (EC 1.5.1.7), encoded by Pcar_2095.
- H2O + N-Succinyl-LL-2,6-diaminoheptanedioate => 26dap-LL + Succinate. succinyl-diaminopimelate desuccinylase (EC 3.5.1.18), encoded by Pcar_2287.
- 26dap-LL <=> Meso-2,6-Diaminoheptanedioate. diaminopimelate epimerase (EC 5.1.1.7), encoded by Pcar_3074.
- Meso-2,6-Diaminoheptanedioate + H+ => CO2 + lys-L. diaminopimelate decarboxylase (EC 4.1.1.20), encoded by Pcar_2420.

Genes: Pcar_1903, Pcar_1006, Pcar_2420, Pcar_3074, Pcar_2422, Pcar_2421, Pcar_1451, Pcar_0939, Pcar_2605, Pcar_2095, Pcar_2287, Pcar_2414, Pcar_1502

Subsystem: Threonine and Lysine Metabolism